Fatty acid metabolism - Candidatus Kinetoplastidibacterium galati
KEGG pathway kga01212
Organism: Candidatus Kinetoplastidibacterium galati (Prokaryotes > Bacteria > Betaproteobacteria > Kinetoplastidibacterium)
Genes are placed on KEGG's reference pathway by orthology. The organism may not use every step.
Class: Pathway map

Fatty acid biosynthesis, elongation (module M00083, complete in this genome):
Step 1: Acetyl-[acyl-carrier protein] + Malonyl-[acyl-carrier protein] => Acetoacetyl-[acp]. Acetyl-[acyl-carrier protein] + Malonyl-[acyl-carrier protein] <=> Acetoacetyl-[acp] + CO2 + Acyl-carrier protein (R04355, EC 2.3.1.179). Catalysed by 3-oxoacyl-[acyl-carrier-protein] synthase II: ST1E_0824.
Step 2: Acetoacetyl-[acp] => (3R)-3-Hydroxybutanoyl-[acyl-carrier protein]. (3R)-3-Hydroxybutanoyl-[acyl-carrier protein] + NADP+ <=> Acetoacetyl-[acp] + NADPH + H+ (R04533, EC 1.1.1.100). Catalysed by 3-oxoacyl-[acyl-carrier protein] reductase: ST1E_0826.
Step 3: (3R)-3-Hydroxybutanoyl-[acyl-carrier protein] => But-2-enoyl-[acyl-carrier protein]. (3R)-3-Hydroxybutanoyl-[acyl-carrier protein] <=> But-2-enoyl-[acyl-carrier protein] + H2O (R04428, EC 4.2.1.59). Catalysed by 3-hydroxyacyl-[acyl-carrier-protein] dehydratase: ST1E_0643.
Step 4: But-2-enoyl-[acyl-carrier protein] => Butyryl-[acp]. Butyryl-[acp] + NAD+ <=> But-2-enoyl-[acyl-carrier protein] + NADH + H+ (R04429, EC 1.3.1.9). Catalysed by enoyl-[acyl-carrier protein] reductase I: ST1E_0023. Alternatively: Butyryl-[acp] + NADP+ <=> But-2-enoyl-[acyl-carrier protein] + NADPH + H+ (R04430, EC 1.3.1.10). Catalysed by enoyl-[acyl-carrier protein] reductase I: ST1E_0023.
Step 5: Butyryl-[acp] + Malonyl-[acyl-carrier protein] => 3-Oxohexanoyl-[acp]. Butyryl-[acp] + Malonyl-[acyl-carrier protein] <=> 3-Oxohexanoyl-[acp] + CO2 + Acyl-carrier protein (R04952, EC 2.3.1.179). Catalysed by 3-oxoacyl-[acyl-carrier-protein] synthase II: ST1E_0824.
Step 6: 3-Oxohexanoyl-[acp] => (3R)-3-Hydroxyhexanoyl-[acyl-carrier protein]. (3R)-3-Hydroxyhexanoyl-[acyl-carrier protein] + NADP+ <=> 3-Oxohexanoyl-[acp] + NADPH + H+ (R04953, EC 1.1.1.100). Catalysed by 3-oxoacyl-[acyl-carrier protein] reductase: ST1E_0826.
Step 7: (3R)-3-Hydroxyhexanoyl-[acyl-carrier protein] => trans-Hex-2-enoyl-[acp]. (3R)-3-Hydroxyhexanoyl-[acyl-carrier protein] <=> trans-Hex-2-enoyl-[acp] + H2O (R04954, EC 4.2.1.59). Catalysed by 3-hydroxyacyl-[acyl-carrier-protein] dehydratase: ST1E_0643.
Step 8: trans-Hex-2-enoyl-[acp] => Hexanoyl-[acp]. Hexanoyl-[acp] + NAD+ <=> trans-Hex-2-enoyl-[acp] + NADH + H+ (R04955, EC 1.3.1.9). Catalysed by enoyl-[acyl-carrier protein] reductase I: ST1E_0023. Alternatively: Hexanoyl-[acp] + NADP+ <=> trans-Hex-2-enoyl-[acp] + NADPH + H+ (R04956, EC 1.3.1.10). Catalysed by enoyl-[acyl-carrier protein] reductase I: ST1E_0023.
Step 9: Hexanoyl-[acp] + Malonyl-[acyl-carrier protein] => 3-Oxooctanoyl-[acp]. Hexanoyl-[acp] + Malonyl-[acyl-carrier protein] <=> 3-Oxooctanoyl-[acp] + CO2 + Acyl-carrier protein (R04957, EC 2.3.1.179). Catalysed by 3-oxoacyl-[acyl-carrier-protein] synthase II: ST1E_0824.
Step 10: 3-Oxooctanoyl-[acp] => (3R)-3-Hydroxyoctanoyl-[acyl-carrier protein]. (3R)-3-Hydroxyoctanoyl-[acyl-carrier protein] + NADP+ <=> 3-Oxooctanoyl-[acp] + NADPH + H+ (R04536, EC 1.1.1.100). Catalysed by 3-oxoacyl-[acyl-carrier protein] reductase: ST1E_0826.
Step 11: (3R)-3-Hydroxyoctanoyl-[acyl-carrier protein] => trans-Oct-2-enoyl-[acp]. (3R)-3-Hydroxyoctanoyl-[acyl-carrier protein] <=> trans-Oct-2-enoyl-[acp] + H2O (R04537, EC 4.2.1.59). Catalysed by 3-hydroxyacyl-[acyl-carrier-protein] dehydratase: ST1E_0643.
Step 12: trans-Oct-2-enoyl-[acp] => Octanoyl-[acp]. Octanoyl-[acp] + NAD+ <=> trans-Oct-2-enoyl-[acp] + NADH + H+ (R04958, EC 1.3.1.9). Catalysed by enoyl-[acyl-carrier protein] reductase I: ST1E_0023. Alternatively: Octanoyl-[acp] + NADP+ <=> trans-Oct-2-enoyl-[acp] + NADPH + H+ (R04959, EC 1.3.1.10). Catalysed by enoyl-[acyl-carrier protein] reductase I: ST1E_0023.
Step 13: Octanoyl-[acp] + Malonyl-[acyl-carrier protein] => 3-Oxodecanoyl-[acp]. Octanoyl-[acp] + Malonyl-[acyl-carrier protein] <=> 3-Oxodecanoyl-[acp] + CO2 + Acyl-carrier protein (R04960, EC 2.3.1.179). Catalysed by 3-oxoacyl-[acyl-carrier-protein] synthase II: ST1E_0824.
Step 14: 3-Oxodecanoyl-[acp] => (3R)-3-Hydroxydecanoyl-[acyl-carrier protein]. (3R)-3-Hydroxydecanoyl-[acyl-carrier protein] + NADP+ <=> 3-Oxodecanoyl-[acp] + NADPH (R04534, EC 1.1.1.100). Catalysed by 3-oxoacyl-[acyl-carrier protein] reductase: ST1E_0826.
Step 15: (3R)-3-Hydroxydecanoyl-[acyl-carrier protein] => trans-Dec-2-enoyl-[acp]. (3R)-3-Hydroxydecanoyl-[acyl-carrier protein] <=> trans-Dec-2-enoyl-[acp] + H2O (R04535, EC 4.2.1.59). Catalysed by 3-hydroxyacyl-[acyl-carrier-protein] dehydratase: ST1E_0643.
Step 16: trans-Dec-2-enoyl-[acp] => Decanoyl-[acp]. Decanoyl-[acp] + NAD+ <=> trans-Dec-2-enoyl-[acp] + NADH + H+ (R04961, EC 1.3.1.9). Catalysed by enoyl-[acyl-carrier protein] reductase I: ST1E_0023. Alternatively: Decanoyl-[acp] + NADP+ <=> trans-Dec-2-enoyl-[acp] + NADPH + H+ (R04962, EC 1.3.1.10). Catalysed by enoyl-[acyl-carrier protein] reductase I: ST1E_0023.
Step 17: Decanoyl-[acp] + Malonyl-[acyl-carrier protein] => 3-Oxododecanoyl-[acp]. Decanoyl-[acp] + Malonyl-[acyl-carrier protein] <=> 3-Oxododecanoyl-[acp] + CO2 + Acyl-carrier protein (R04963, EC 2.3.1.179). Catalysed by 3-oxoacyl-[acyl-carrier-protein] synthase II: ST1E_0824.
Step 18: 3-Oxododecanoyl-[acp] => (3R)-3-Hydroxydodecanoyl-[acyl-carrier protein]. (3R)-3-Hydroxydodecanoyl-[acyl-carrier protein] + NADP+ <=> 3-Oxododecanoyl-[acp] + NADPH + H+ (R04964, EC 1.1.1.100). Catalysed by 3-oxoacyl-[acyl-carrier protein] reductase: ST1E_0826.
Step 19: (3R)-3-Hydroxydodecanoyl-[acyl-carrier protein] => trans-Dodec-2-enoyl-[acp]. (3R)-3-Hydroxydodecanoyl-[acyl-carrier protein] <=> trans-Dodec-2-enoyl-[acp] + H2O (R04965, EC 4.2.1.59). Catalysed by 3-hydroxyacyl-[acyl-carrier-protein] dehydratase: ST1E_0643.
Step 20: trans-Dodec-2-enoyl-[acp] => Dodecanoyl-[acyl-carrier protein]. Dodecanoyl-[acyl-carrier protein] + NAD+ <=> trans-Dodec-2-enoyl-[acp] + NADH + H+ (R04724, EC 1.3.1.9). Catalysed by enoyl-[acyl-carrier protein] reductase I: ST1E_0023. Alternatively: Dodecanoyl-[acyl-carrier protein] + NADP+ <=> trans-Dodec-2-enoyl-[acp] + NADPH + H+ (R04725, EC 1.3.1.10). Catalysed by enoyl-[acyl-carrier protein] reductase I: ST1E_0023.
Step 21: Dodecanoyl-[acyl-carrier protein] + Malonyl-[acyl-carrier protein] => 3-Oxotetradecanoyl-[acp]. Dodecanoyl-[acyl-carrier protein] + Malonyl-[acyl-carrier protein] <=> 3-Oxotetradecanoyl-[acp] + CO2 + Acyl-carrier protein (R04726, EC 2.3.1.179). Catalysed by 3-oxoacyl-[acyl-carrier-protein] synthase II: ST1E_0824.
Step 22: 3-Oxotetradecanoyl-[acp] => (3R)-3-Hydroxytetradecanoyl-[acyl-carrier protein]. (3R)-3-Hydroxytetradecanoyl-[acyl-carrier protein] + NADP+ <=> 3-Oxotetradecanoyl-[acp] + NADPH + H+ (R04566, EC 1.1.1.100). Catalysed by 3-oxoacyl-[acyl-carrier protein] reductase: ST1E_0826.
Step 23: (3R)-3-Hydroxytetradecanoyl-[acyl-carrier protein] => trans-Tetradec-2-enoyl-[acp]. (3R)-3-Hydroxytetradecanoyl-[acyl-carrier protein] <=> trans-Tetradec-2-enoyl-[acp] + H2O (R04568, EC 4.2.1.59). Catalysed by 3-hydroxyacyl-[acyl-carrier-protein] dehydratase: ST1E_0643.
Step 24: trans-Tetradec-2-enoyl-[acp] => Tetradecanoyl-[acp]. Tetradecanoyl-[acp] + NAD+ <=> trans-Tetradec-2-enoyl-[acp] + NADH + H+ (R04966, EC 1.3.1.9). Catalysed by enoyl-[acyl-carrier protein] reductase I: ST1E_0023. Alternatively: Tetradecanoyl-[acp] + NADP+ <=> trans-Tetradec-2-enoyl-[acp] + NADPH + H+ (R04967, EC 1.3.1.10). Catalysed by enoyl-[acyl-carrier protein] reductase I: ST1E_0023.
Step 25: Tetradecanoyl-[acp] + Malonyl-[acyl-carrier protein] => 3-Oxohexadecanoyl-[acp]. Tetradecanoyl-[acp] + Malonyl-[acyl-carrier protein] <=> 3-Oxohexadecanoyl-[acp] + CO2 + Acyl-carrier protein (R04968, EC 2.3.1.179). Catalysed by 3-oxoacyl-[acyl-carrier-protein] synthase II: ST1E_0824.
Step 26: 3-Oxohexadecanoyl-[acp] => (3R)-3-Hydroxypalmitoyl-[acyl-carrier protein]. (3R)-3-Hydroxypalmitoyl-[acyl-carrier protein] + NADP+ <=> 3-Oxohexadecanoyl-[acp] + NADPH + H+ (R04543, EC 1.1.1.100). Catalysed by 3-oxoacyl-[acyl-carrier protein] reductase: ST1E_0826.
Step 27: (3R)-3-Hydroxypalmitoyl-[acyl-carrier protein] => trans-Hexadec-2-enoyl-[acp]. (3R)-3-Hydroxypalmitoyl-[acyl-carrier protein] <=> trans-Hexadec-2-enoyl-[acp] + H2O (R04544, EC 4.2.1.59). Catalysed by 3-hydroxyacyl-[acyl-carrier-protein] dehydratase: ST1E_0643.
Step 28: trans-Hexadec-2-enoyl-[acp] => Hexadecanoyl-[acp]. Hexadecanoyl-[acp] + NAD+ <=> trans-Hexadec-2-enoyl-[acp] + NADH + H+ (R04969, EC 1.3.1.9). Catalysed by enoyl-[acyl-carrier protein] reductase I: ST1E_0023. Alternatively: Hexadecanoyl-[acp] + NADP+ <=> trans-Hexadec-2-enoyl-[acp] + NADPH + H+ (R04970, EC 1.3.1.10). Catalysed by enoyl-[acyl-carrier protein] reductase I: ST1E_0023.

Fatty acid biosynthesis, initiation (module M00082, complete in this genome):
Step 1: Acetyl-CoA => Malonyl-CoA. ATP + Acetyl-CoA + HCO3- <=> ADP + Orthophosphate + Malonyl-CoA (R00742, EC 6.4.1.2). Catalysed by acetyl-CoA carboxylase, biotin carboxylase subunit: ST1E_0045; acetyl-CoA carboxylase carboxyl transferase subunit alpha: ST1E_0439; acetyl-CoA carboxylase carboxyl transferase subunit beta: ST1E_0837; acetyl-CoA carboxylase biotin carboxyl carrier protein: ST1E_0046.
Step 2: Malonyl-CoA => Malonyl-[acyl-carrier protein]. Malonyl-CoA + Acyl-carrier protein <=> CoA + Malonyl-[acyl-carrier protein] (R01626, EC 2.3.1.39). Catalysed by [acyl-carrier-protein] S-malonyltransferase: ST1E_0828.
Step 3: From the substrate of step 1: Acetyl-CoA => Acetyl-[acyl-carrier protein]. Reaction R01624. No gene is listed for this step.
Step 4: Acetyl-[acyl-carrier protein] + Malonyl-[acyl-carrier protein] => Acetoacetyl-[acp]. Reaction R04355 (ST1E_0824), as in step 1 of module M00083.
  Alternative to steps 3-4: Acetyl-CoA + Malonyl-[acyl-carrier protein] => Acetoacetyl-[acp]. Acetyl-CoA + Malonyl-[acyl-carrier protein] <=> Acetoacetyl-[acp] + CoA + CO2 (R10707, EC 2.3.1.180). Catalysed by 3-oxoacyl-[acyl-carrier-protein] synthase III: ST1E_0829.

Further reactions:
  Hexadecanoyl-[acp] => 3-Oxostearoyl-[acp]. Hexadecanoyl-[acp] + Malonyl-[acyl-carrier protein] <=> 3-Oxostearoyl-[acp] + Acyl-carrier protein + CO2 (R07762, EC 2.3.1.179). Catalysed by 3-oxoacyl-[acyl-carrier-protein] synthase II: ST1E_0824.
  3-Oxostearoyl-[acp] => (3R)-3-Hydroxyoctadecanoyl-[acyl-carrier protein]. 3-Oxostearoyl-[acp] + NADPH + H+ <=> (3R)-3-Hydroxyoctadecanoyl-[acyl-carrier protein] + NADP+ (R07763, EC 1.1.1.100). Catalysed by 3-oxoacyl-[acyl-carrier protein] reductase: ST1E_0826.
  (3R)-3-Hydroxyoctadecanoyl-[acyl-carrier protein] => (2E)-Octadecenoyl-[acp]. (3R)-3-Hydroxyoctadecanoyl-[acyl-carrier protein] <=> (2E)-Octadecenoyl-[acp] + H2O (R07764, EC 2.3.1.-, 4.2.1.-). Catalysed by 3-hydroxyacyl-[acyl-carrier-protein] dehydratase: ST1E_0643.
  (2E)-Octadecenoyl-[acp] => Octadecanoyl-[acyl-carrier protein]. (2E)-Octadecenoyl-[acp] + NADH + H+ <=> Octadecanoyl-[acyl-carrier protein] + NAD+ (R07765, EC 1.3.1.9). Catalysed by enoyl-[acyl-carrier protein] reductase I: ST1E_0023.

Modules complete in this genome:
  Fatty acid biosynthesis, initiation (M00082)
  Fatty acid biosynthesis, elongation (M00083)
